HOT1A3_annotate_genome_nogap_model_SEED_model (wosnat/HOT1A3-model): Naphthalene degradation
Organism: an organism or community that the file does not name
8 reactions and 9 genes.
The model file names no subsystems; reactions are grouped by the subsystem or pathway that their identifiers have in BiGG, VMH, KEGG or MetaCyc, so a group may be only a fragment of its pathway.

1. rxn04723, EC 1.2.1.-
   H2O + NAD + 3-Methylsalicylaldehyde <=> NADH + 2 H+ + 3-Methylsalicylate  (cytosol_0)
   Genes: ACZ81_RS06525 or ACZ81_RS12305

2. rxn04712, EC 4.1.99.-
   Fumarate + 2-Methylnaphthalene => Naphthyl-2-methyl-succinic acid  (cytosol_0)
   Genes: ACZ81_RS13030

3. 2 naphthylmethanol NAD plus oxidoreductase, EC 1.1.1.1
   NAD + (2-Naphthyl)methanol <=> NADH + H+ + 2-Naphthaldehyde  (cytosol_0)
   Genes: ACZ81_RS01595 or ACZ81_RS07000 or ACZ81_RS08955 or ACZ81_RS02770 or ACZ81_RS15785 or ACZ81_RS07295

4. rxn04737, EC 1.2.1.-
   H2O + NAD + 2-Naphthaldehyde <=> NADH + 2 H+ + 2-Naphthoic acid  (cytosol_0)
   Genes: ACZ81_RS06525 or ACZ81_RS12305

5. salicylaldehyde:NAD+ oxidoreductase, EC 1.2.1.-, 1.2.1.65
   H2O + NAD + Salicylaldehyde <=> NADH + 2 H+ + SALC  (cytosol_0)
   Genes: ACZ81_RS12305 or ACZ81_RS06525

6. 1 hydroxymethylnaphthalene NAD plus oxidoreductase, EC 1.1.1.1
   NAD + 1-Naphthalenemethanol <=> NADH + H+ + 1-Naphthaldehyde  (cytosol_0)
   Genes: ACZ81_RS07000 or ACZ81_RS08955 or ACZ81_RS01595 or ACZ81_RS02770 or ACZ81_RS07295 or ACZ81_RS15785

7. rxn04727, EC 1.2.1.-
   H2O + NAD + 1-Naphthaldehyde <=> NADH + 2 H+ + 1-Naphthoic acid  (cytosol_0)
   Genes: ACZ81_RS12305 or ACZ81_RS06525

8. rxn04744, EC 1.2.1.-
   H2O + NAD + 4-Hydroxymethylsalicylaldehyde <=> NADH + 2 H+ + 4-Hydroxymethylsalicylate  (cytosol_0)
   Genes: ACZ81_RS12305 or ACZ81_RS06525

Genes: ACZ81_RS06525, ACZ81_RS12305, ACZ81_RS13030, ACZ81_RS01595, ACZ81_RS07000, ACZ81_RS08955, ACZ81_RS02770, ACZ81_RS15785, ACZ81_RS07295